One subsystem of SRR9222373.asm1 (Gibbons-Lab/2021_microbiome_course_data), a genome-scale metabolic model of an organism or community that the file does not name: 3 reactions and 3 genes.
The model file names no subsystems; reactions are grouped by the subsystem or pathway that their identifiers have in BiGG, VMH, KEGG or MetaCyc, so a group may be only a fragment of its pathway.

1. Acid phosphatase (FMN), EC 3.1.3.102, 3.1.3.2
   FMN C17H19N4O9P + H2O → Phosphate + Riboflavin C17H20N4O6  (cytosol)
   Genes: k141_47_105

2. GTP cyclohydrolase II
   GTP + 3 H2O → 2 5 Diamino 6 hydroxy 4 5 phosphoribosylamino pyrimidine + Formate + 2 H+ + Diphosphate  (cytosol)
   Genes: k141_47_452

3. Diaminohydroxyphosphoribosylaminopyrimidine deaminase
   2 5 Diamino 6 hydroxy 4 5 phosphoribosylamino pyrimidine + H2O + H+ → 5-Amino-6-(5'-phosphoribosylamino)uracil + Ammonium  (cytosol)
   Genes: k141_47_450

Subsystem: Riboflavin metabolism